EMBL GEMs Planomonospora sphaerica JCM 9374: Cysteine Metabolism
Organism: Planomonospora sphaerica JCM 9374
10 reactions and 21 genes.
The model file names no subsystems; reactions are grouped by the subsystem or pathway that their identifiers have in BiGG, VMH, KEGG or MetaCyc, so a group may be only a fragment of its pathway.

1. Alanyl aminopeptidase (cys-gly), EC 3.4.13.18
   Cys-Gly + H2O → L-Cysteine + Glycine  (cytosol)
   Genes: WP_068894280.1 or WP_068901344.1 or WP_068901554.1 or WP_068903659.1

2. Cysteine Desulfhydrase, EC 4.4.1.8
   L-Cysteine + H2O → Hydrogen sulfide + Ammonium + Pyruvate  (cytosol)
   Genes: WP_068894324.1

3. Cysteine synthase, EC 2.5.1.65
   O-Acetyl-L-serine + Hydrogen sulfide → Acetate + L-Cysteine + H+  (cytosol)
   Genes: WP_068894919.1 or WP_068897557.1 or WP_068903767.1 or WP_084008633.1

4. Cysteine transaminase, EC 2.6.1.3
   2-Oxoglutarate + L-Cysteine ⇌ L-Glutamate + Mercaptopyruvate  (cytosol)
   Genes: WP_068901327.1

5. Sulfate adenyltransferase, EC 2.7.7.4
   ATP + GTP + H2O + Sulfate → Adenosine 5'-phosphosulfate + GDP + Phosphate + Diphosphate  (cytosol)
   Genes: WP_068896531.1 or (WP_068901100.1 and WP_068901102.1)

6. Adenylyl-sulfate kinase, EC 2.7.1.25
   Adenosine 5'-phosphosulfate + ATP → ADP + H+ + 3'-Phosphoadenylyl sulfate  (cytosol)
   Genes: WP_068901354.1 or WP_068901463.1 or (WP_068901100.1 and WP_068901102.1)

7. Phosphoadenylyl-sulfate reductase (thioredoxin), EC 1.8.4.8
   3'-Phosphoadenylyl sulfate + Reduced thioredoxin → 2 H+ + Adenosine 3',5'-bisphosphate + Sulfite + Oxidized thioredoxin  (cytosol)
   Genes: WP_068893946.1 or WP_068895935.1 or WP_084008923.1

8. 3',5'-bisphosphate nucleotidase, EC 3.1.3.7
   H2O + Adenosine 3',5'-bisphosphate → AMP + Phosphate  (cytosol)
   Genes: WP_068901459.1

9. Serine O-acetyltransferase, EC 2.3.1.30
   Acetyl-CoA + L-Serine ⇌ O-Acetyl-L-serine + CoA  (cytosol)
   Genes: WP_068899216.1

10. O-acetyl-L-serine sulfhydrylase, EC 2.5.1.47
   O-Acetyl-L-serine + Thiosulfate → Acetate + S-Sulfo-L-cysteine  (cytosol)
   Genes: WP_068904014.1

Genes: WP_068901354.1, WP_068901463.1, WP_068901100.1, WP_068901102.1, WP_068894280.1, WP_068901344.1, WP_068901554.1, WP_068903659.1, WP_068901459.1, WP_068894324.1, WP_068894919.1, WP_068897557.1, WP_068903767.1, WP_084008633.1, WP_068901327.1, WP_068893946.1, WP_068895935.1, WP_084008923.1, WP_068896531.1, WP_068899216.1, WP_068904014.1